# Microbial metabolism in diverse environments - Kangiella aquimarina
KEGG pathway kam01120
Organism: Kangiella aquimarina (Prokaryotes > Bacteria > other Gammaproteobacteria > Kangiella)
Derived from the reference map by orthology, which does not show that the pathway is active here.
Only part of this genome's gene assignments is listed here.
Class: Pathway map

[Methylcitrate cycle (module M00982, complete in this genome)]
1. Oxaloacetate + Propanoyl-CoA <=> 2-Methylcitrate. 2-Methylcitrate + CoA <=> Propanoyl-CoA + Oxaloacetate + H2O (R00931, EC 2.3.3.5). Catalysed by 2-methylcitrate synthase: prpC (SR900_06600).
2. 2-Methylcitrate <=> 2-Methyl-trans-aconitate. 2-Methylcitrate <=> 2-Methyl-trans-aconitate + H2O (R11263, EC 4.2.1.117). Catalysed by 2-methylcitrate dehydratase (2-methyl-trans-aconitate forming): acnD (SR900_06605).
3. 2-Methyl-trans-aconitate <=> (Z)-But-2-ene-1,2,3-tricarboxylate (R11264, EC 5.3.3.-). Catalysed by 2-methylaconitate isomerase: prpF (SR900_06610).
- Alternative to steps 2-3: 2-Methylcitrate <=> (Z)-But-2-ene-1,2,3-tricarboxylate. 2-Methylcitrate <=> (Z)-But-2-ene-1,2,3-tricarboxylate + H2O (R04424, EC 4.2.1.79). Catalysed by 2-methylcitrate dehydratase: SR900_06670.
4. (Z)-But-2-ene-1,2,3-tricarboxylate <=> (2S,3R)-3-Hydroxybutane-1,2,3-tricarboxylate. (2S,3R)-3-Hydroxybutane-1,2,3-tricarboxylate <=> (Z)-But-2-ene-1,2,3-tricarboxylate + H2O (R04425, EC 4.2.1.99). Catalysed by aconitate hydratase 2 / 2-methylisocitrate dehydratase: acnB (SR900_09305); aconitate hydratase A / 2-methylisocitrate dehydratase: acnA (SR900_03930).
5. (2S,3R)-3-Hydroxybutane-1,2,3-tricarboxylate <=> Succinate. (2S,3R)-3-Hydroxybutane-1,2,3-tricarboxylate <=> Pyruvate + Succinate (R00409, EC 4.1.3.30). Catalysed by methylisocitrate lyase: prpB (SR900_06595).
6. Succinate <=> Fumarate. Quinone + Succinate <=> Hydroquinone + Fumarate (R02164, EC 1.3.5.1). Catalysed by succinate dehydrogenase flavoprotein subunit: sdhA (SR900_06995); succinate dehydrogenase iron-sulfur subunit: SR900_07000; succinate dehydrogenase cytochrome b subunit: sdhC (SR900_06985); succinate dehydrogenase membrane anchor subunit: sdhD (SR900_06990).
7. Fumarate <=> (S)-Malate. (S)-Malate <=> Fumarate + H2O (R01082, EC 4.2.1.2). Catalysed by fumarate hydratase, class I: SR900_06590; fumarate hydratase, class II: SR900_05900.
8. (S)-Malate <=> Oxaloacetate. (S)-Malate + NAD+ <=> Oxaloacetate + NADH + H+ (R00342, EC 1.1.1.37). Catalysed by malate dehydrogenase: SR900_02765.

[Assimilatory sulfate reduction, sulfate => H2S (module M00176, complete in this genome)]
1. Sulfate <=> Adenylyl sulfate. ATP + Sulfate <=> Diphosphate + Adenylyl sulfate (R00529, EC 2.7.7.4). Catalysed by sulfate adenylyltransferase subunit 1: cysN (SR900_10010); sulfate adenylyltransferase subunit 2: cysD (SR900_10015).
2. Adenylyl sulfate <=> 3'-Phosphoadenylyl sulfate. ATP + Adenylyl sulfate <=> ADP + 3'-Phosphoadenylyl sulfate (R00509, EC 2.7.1.25). Catalysed by adenylylsulfate kinase: cysC (SR900_10000).
3. 3'-Phosphoadenylyl sulfate <=> Sulfite. Thioredoxin + 3'-Phosphoadenylyl sulfate <=> Thioredoxin disulfide + Sulfite + Adenosine 3',5'-bisphosphate (R02021, EC 1.8.4.8). Catalysed by phosphoadenosine phosphosulfate reductase: SR900_10990.
4. Sulfite <=> Hydrogen sulfide. Hydrogen sulfide + 3 NADP+ + 3 H2O <=> Sulfite + 3 NADPH + 3 H+ (R00858, EC 1.8.1.2). Catalysed by sulfite reductase (NADPH) flavoprotein alpha-component: SR900_11000; sulfite reductase (NADPH) hemoprotein beta-component: cysI (SR900_10995).

[Reductive pentose phosphate cycle (Calvin cycle) (module M00165, partly present)]
1. CO2 + D-Ribulose 1,5-bisphosphate <=> 3-Phospho-D-glycerate. Reaction R00024.
2. 3-Phospho-D-glycerate <=> 3-Phospho-D-glyceroyl phosphate. ATP + 3-Phospho-D-glycerate <=> ADP + 3-Phospho-D-glyceroyl phosphate (R01512, EC 2.7.2.3). Catalysed by phosphoglycerate kinase: SR900_02530.
3. 3-Phospho-D-glyceroyl phosphate <=> D-Glyceraldehyde 3-phosphate. D-Glyceraldehyde 3-phosphate + Orthophosphate + NAD+ <=> 3-Phospho-D-glyceroyl phosphate + NADH + H+ (R01061, EC 1.2.1.12). Catalysed by glyceraldehyde 3-phosphate dehydrogenase (phosphorylating): gap (SR900_02525).
4. D-Glyceraldehyde 3-phosphate <=> Glycerone phosphate (R01015, EC 5.3.1.1). Catalysed by triosephosphate isomerase (TIM): tpiA (SR900_03185).
5. D-Glyceraldehyde 3-phosphate + Glycerone phosphate <=> D-Fructose 1,6-bisphosphate. D-Fructose 1,6-bisphosphate <=> Glycerone phosphate + D-Glyceraldehyde 3-phosphate (R01068, EC 4.1.2.13). Catalysed by fructose-bisphosphate aldolase, class II: fba (SR900_02535).
6. D-Fructose 1,6-bisphosphate <=> D-Fructose 6-phosphate. Reaction R00762.
7. D-Fructose 6-phosphate + D-Glyceraldehyde 3-phosphate <=> D-Erythrose 4-phosphate + D-Xylulose 5-phosphate (R01067, EC 2.2.1.1). Catalysed by transketolase: tkt (SR900_02520).
8. D-Erythrose 4-phosphate + Glycerone phosphate <=> Sedoheptulose 1,7-bisphosphate. Sedoheptulose 1,7-bisphosphate <=> Glycerone phosphate + D-Erythrose 4-phosphate (R01829, EC 4.1.2.13). Catalysed by fructose-bisphosphate aldolase, class II: fba.
9. From the product of step 7: D-Erythrose 4-phosphate + D-Fructose 6-phosphate <=> Sedoheptulose 7-phosphate + D-Glyceraldehyde 3-phosphate. Reaction R08575.
10. From the product of step 8: Sedoheptulose 1,7-bisphosphate <=> Sedoheptulose 7-phosphate. Reaction R01845.
11. Sedoheptulose 7-phosphate + D-Glyceraldehyde 3-phosphate <=> D-Ribose 5-phosphate + D-Xylulose 5-phosphate (R01641, EC 2.2.1.1). Catalysed by transketolase: tkt.
12. D-Ribose 5-phosphate <=> D-Ribulose 5-phosphate (R01056, EC 5.3.1.6). Catalysed by ribose 5-phosphate isomerase A: rpiA (SR900_02580).
13. From the product of step 11: D-Xylulose 5-phosphate <=> D-Ribulose 5-phosphate. D-Ribulose 5-phosphate <=> D-Xylulose 5-phosphate (R01529, EC 5.1.3.1). Catalysed by ribulose-phosphate 3-epimerase: rpe (SR900_01330).
14. D-Ribulose 5-phosphate <=> D-Ribulose 1,5-bisphosphate. Reaction R01523.

[Reductive citrate cycle (Arnon-Buchanan cycle) (module M00173, partly present)]
1. Acetyl-CoA <=> Pyruvate. Reaction R01196 or R10866.
2. Pyruvate <=> Phosphoenolpyruvate. ATP + Pyruvate + H2O <=> AMP + Phosphoenolpyruvate + Orthophosphate (R00199, EC 2.7.9.2). Catalysed by pyruvate, water dikinase: ppsA (SR900_07640).
3. Phosphoenolpyruvate <=> Oxaloacetate. Reaction R00345.
4. Oxaloacetate <=> (S)-Malate. Reaction R00342 (SR900_02765), as in step 8 of module M00982.
5. (S)-Malate <=> Fumarate. Reaction R01082 (SR900_06590, SR900_05900), as in step 7 of module M00982.
6. Fumarate <=> Succinate. Reaction R02164 (sdhA, SR900_07000, sdhC, sdhD), as in step 6 of module M00982.
7. Succinate <=> Succinyl-CoA. ATP + Succinate + CoA <=> ADP + Orthophosphate + Succinyl-CoA (R00405, EC 6.2.1.5). Catalysed by succinyl-CoA synthetase alpha subunit: sucD (SR900_07020); succinyl-CoA synthetase beta subunit: sucC (SR900_07015).
8. Succinyl-CoA <=> 2-Oxoglutarate. Reaction R01197.
9. 2-Oxoglutarate <=> Isocitrate. Isocitrate + NADP+ <=> 2-Oxoglutarate + CO2 + NADPH + H+ (R00267, EC 1.1.1.42). Catalysed by isocitrate dehydrogenase: SR900_09025.
10. Isocitrate <=> cis-Aconitate. Isocitrate <=> cis-Aconitate + H2O (R01900, EC 4.2.1.3). Catalysed by aconitate hydratase: acnA; aconitate hydratase 2 / 2-methylisocitrate dehydratase: acnB.
11. cis-Aconitate <=> Citrate. Citrate <=> cis-Aconitate + H2O (R01325, EC 4.2.1.3). Catalysed by aconitate hydratase: acnA; aconitate hydratase 2 / 2-methylisocitrate dehydratase: acnB.
12. Citrate <=> (3S)-Citryl-CoA. Reaction R01322.
13. (3S)-Citryl-CoA <=> Oxaloacetate + Acetyl-CoA. Reaction R00354.

[Further reactions]
- Acetyl-CoA <=> Malonyl-CoA. ATP + Acetyl-CoA + HCO3- <=> ADP + Orthophosphate + Malonyl-CoA (R00742, EC 6.4.1.2). Catalysed by acetyl-CoA carboxylase, biotin carboxylase subunit: accC (SR900_00795); acetyl-CoA carboxylase carboxyl transferase subunit alpha: accA (SR900_05465); acetyl-CoA carboxylase carboxyl transferase subunit beta: accD (SR900_07305); acetyl-CoA carboxylase biotin carboxyl carrier protein: accB (SR900_00790).
- 3-Hydroxypropionyl-CoA <=> Propenoyl-CoA. 3-Hydroxypropionyl-CoA <=> Propenoyl-CoA + H2O (R03045, EC 4.2.1.17). Catalysed by 3-hydroxyacyl-CoA dehydrogenase / enoyl-CoA hydratase / 3-hydroxybutyryl-CoA epimerase: fadJ (SR900_04960); 3-hydroxyacyl-CoA dehydrogenase / enoyl-CoA hydratase / 3-hydroxybutyryl-CoA epimerase / enoyl-CoA isomerase: fadB (SR900_01750).
- Propenoyl-CoA <=> Propanoyl-CoA. Propanoyl-CoA + NADP+ <=> Propenoyl-CoA + NADPH + H+ (R00919, EC 1.3.1.-). Catalysed by acrylyl-CoA reductase (NADPH): SR900_10970.
- L-erythro-3-Methylmalyl-CoA <=> 2-Methylfumaryl-CoA. L-erythro-3-Methylmalyl-CoA <=> 2-Methylfumaryl-CoA + H2O (R05076, EC 4.2.1.148). Catalysed by 2-methylfumaryl-CoA hydratase: SR900_06895.
- Crotonoyl-CoA <=> (S)-3-Hydroxybutanoyl-CoA. (S)-3-Hydroxybutanoyl-CoA <=> Crotonoyl-CoA + H2O (R03026, EC 4.2.1.17). Catalysed by 3-hydroxyacyl-CoA dehydrogenase / enoyl-CoA hydratase / 3-hydroxybutyryl-CoA epimerase: fadJ; 3-hydroxyacyl-CoA dehydrogenase / enoyl-CoA hydratase / 3-hydroxybutyryl-CoA epimerase / enoyl-CoA isomerase: fadB.
- (S)-3-Hydroxybutanoyl-CoA <=> Acetoacetyl-CoA. (S)-3-Hydroxybutanoyl-CoA + NAD+ <=> Acetoacetyl-CoA + NADH + H+ (R01975, EC 1.1.1.35). Catalysed by 3-hydroxyacyl-CoA dehydrogenase / enoyl-CoA hydratase / 3-hydroxybutyryl-CoA epimerase: fadJ; 3-hydroxyacyl-CoA dehydrogenase / enoyl-CoA hydratase / 3-hydroxybutyryl-CoA epimerase / enoyl-CoA isomerase: fadB.
- Acetoacetyl-CoA <=> Acetyl-CoA. 2 Acetyl-CoA <=> CoA + Acetoacetyl-CoA (R00238, EC 2.3.1.16, 2.3.1.9). Catalysed by acetyl-CoA C-acetyltransferase: SR900_09250; acetyl-CoA acyltransferase: fadA (SR900_01745), fadI (SR900_04955).
- 2-Hydroxymuconate semialdehyde <=> 2-Hydroxymuconate. 2-Hydroxymuconate semialdehyde + NAD+ + H2O <=> 2-Hydroxymuconate + NADH + H+ (R02762, EC 1.2.1.85). Catalysed by aminomuconate-semialdehyde/2-hydroxymuconate-6-semialdehyde dehydrogenase: SR900_00150.
- 2-Hydroxy-2,4-pentadienoate <=> 4-Hydroxy-2-oxopentanoate. 2-Hydroxy-2,4-pentadienoate + H2O <=> 4-Hydroxy-2-oxopentanoate (R02601, EC 4.2.1.80). Catalysed by 2-keto-4-pentenoate hydratase: SR900_01195.
- 2-Hydroxy-5-methyl-cis,cis-muconic semialdehyde <=> 2-Hydroxy-5-methyl-cis,cis-muconate. 2-Hydroxy-5-methyl-cis,cis-muconic semialdehyde + NAD+ + H2O <=> 2-Hydroxy-5-methyl-cis,cis-muconate + NADH + H+ (R05353, EC 1.2.1.85). Catalysed by aminomuconate-semialdehyde/2-hydroxymuconate-6-semialdehyde dehydrogenase: SR900_00150.
- Oxaloacetate + Acetyl-CoA <=> Citrate. Citrate + CoA <=> Acetyl-CoA + H2O + Oxaloacetate (R00351, EC 2.3.3.1, 2.3.3.5). Catalysed by citrate synthase: gltA (SR900_06980); 2-methylcitrate synthase: prpC.
- Isocitrate <=> Oxalosuccinate. Isocitrate + NADP+ <=> Oxalosuccinate + NADPH + H+ (R01899, EC 1.1.1.42). Catalysed by isocitrate dehydrogenase: SR900_09025.
- Oxalosuccinate <=> 2-Oxoglutarate. Oxalosuccinate <=> 2-Oxoglutarate + CO2 (R00268, EC 1.1.1.42). Catalysed by isocitrate dehydrogenase: SR900_09025.
- 2-Oxoglutarate <=> L-Glutamate. L-Glutamate + NADP+ + H2O <=> 2-Oxoglutarate + Ammonia + NADPH + H+ (R00248, EC 1.4.1.4). Catalysed by glutamate dehydrogenase (NADP+): SR900_04475.
- 5-Oxopentanoate <=> Glutarate. 5-Oxopentanoate + NAD+ + H2O <=> Glutarate + NADH + H+ (R02401, EC 1.2.1.20). Catalysed by succinate-semialdehyde dehydrogenase / glutarate-semialdehyde dehydrogenase: SR900_07890.
- Glutaryl-CoA <=> Crotonoyl-CoA. Glutaryl-CoA + Electron-transferring flavoprotein <=> Crotonoyl-CoA + Reduced electron-transferring flavoprotein + CO2 (R02488, EC 1.3.8.6). Catalysed by glutaryl-CoA dehydrogenase: SR900_08520.
- L-2-Aminoadipate 6-semialdehyde <=> L-2-Aminoadipate (R13037). Catalysed by L-aminoadipate-semialdehyde dehydrogenase: SR900_08870.
- Glycine <=> L-Serine. 5,10-Methylenetetrahydrofolate + Glycine + H2O <=> Tetrahydrofolate + L-Serine (R00945, EC 2.1.2.1). Catalysed by glycine hydroxymethyltransferase: glyA (SR900_12245).
- Hydroxypyruvate <=> D-Glycerate. D-Glycerate + NAD+ <=> Hydroxypyruvate + NADH + H+ (R01388, EC 1.1.1.29). Catalysed by glycerate dehydrogenase: SR900_01200.
- 2-Phospho-D-glycerate <=> Phosphoenolpyruvate. 2-Phospho-D-glycerate <=> Phosphoenolpyruvate + H2O (R00658, EC 4.2.1.11). Catalysed by enolase 1/2/3: eno (SR900_10390).
- 5-Carboxy-2-pentenoyl-CoA <=> (3S)-3-Hydroxyadipyl-CoA. 5-Carboxy-2-pentenoyl-CoA + H2O <=> (3S)-3-Hydroxyadipyl-CoA (R06942, EC 4.2.1.17). Catalysed by 3-hydroxyacyl-CoA dehydrogenase / enoyl-CoA hydratase / 3-hydroxybutyryl-CoA epimerase: fadJ; 3-hydroxyacyl-CoA dehydrogenase / enoyl-CoA hydratase / 3-hydroxybutyryl-CoA epimerase / enoyl-CoA isomerase: fadB.
- (3S)-3-Hydroxyadipyl-CoA <=> 3-Oxoadipyl-CoA. (3S)-3-Hydroxyadipyl-CoA + NAD+ <=> 3-Oxoadipyl-CoA + NADH + H+ (R06941, EC 1.1.1.35). Catalysed by 3-hydroxyacyl-CoA dehydrogenase / enoyl-CoA hydratase / 3-hydroxybutyryl-CoA epimerase: fadJ; 3-hydroxyacyl-CoA dehydrogenase / enoyl-CoA hydratase / 3-hydroxybutyryl-CoA epimerase / enoyl-CoA isomerase: fadB.
- 3-Oxoadipyl-CoA <=> Succinyl-CoA. Succinyl-CoA + Acetyl-CoA <=> CoA + 3-Oxoadipyl-CoA (R00829, EC 2.3.1.16). Catalysed by acetyl-CoA acyltransferase: fadA, fadI.
- Acetate <=> Acetyl phosphate. ATP + Acetate <=> ADP + Acetyl phosphate (R00315, EC 2.7.2.1). Catalysed by acetate kinase: SR900_08225.
- Acetate <=> Acetyl-CoA. ATP + Acetate + CoA <=> AMP + Diphosphate + Acetyl-CoA (R00235, EC 6.2.1.1). Catalysed by acetyl-CoA synthetase: acs (SR900_00335), SR900_06885.
- 10-Formyltetrahydrofolate <=> 5,10-Methenyltetrahydrofolate. 5,10-Methenyltetrahydrofolate + H2O <=> 10-Formyltetrahydrofolate + H+ (R01655, EC 3.5.4.9). Catalysed by methylenetetrahydrofolate dehydrogenase (NADP+) / methenyltetrahydrofolate cyclohydrolase: folD (SR900_05060).
- 5,10-Methenyltetrahydrofolate <=> 5,10-Methylenetetrahydrofolate. 5,10-Methylenetetrahydrofolate + NADP+ <=> 5,10-Methenyltetrahydrofolate + NADPH (R01220, EC 1.5.1.5). Catalysed by methylenetetrahydrofolate dehydrogenase (NADP+) / methenyltetrahydrofolate cyclohydrolase: folD.
- 5,10-Methylenetetrahydrofolate <=> 5-Methyltetrahydrofolate. 5-Methyltetrahydrofolate + NAD+ <=> 5,10-Methylenetetrahydrofolate + NADH + H+ (R07168, EC 1.5.1.54). Catalysed by methylenetetrahydrofolate reductase (NADH): metF (SR900_09500).
- (2R)-3-Sulfolactate <=> 3-Sulfopyruvate. (2R)-3-Sulfolactate + NAD+ <=> 3-Sulfopyruvate + NADH + H+ (R07136, EC 1.1.1.37). Catalysed by malate dehydrogenase: SR900_02765.
- L-Aspartate <=> 4-Phospho-L-aspartate. ATP + L-Aspartate <=> ADP + 4-Phospho-L-aspartate (R00480, EC 2.7.2.4). Catalysed by aspartate kinase: SR900_04185; bifunctional aspartokinase / homoserine dehydrogenase 2: metL (SR900_09505); bifunctional diaminopimelate decarboxylase / aspartate kinase: SR900_05705.
- 4-Phospho-L-aspartate <=> L-Aspartate 4-semialdehyde. L-Aspartate 4-semialdehyde + Orthophosphate + NADP+ <=> 4-Phospho-L-aspartate + NADPH + H+ (R02291, EC 1.2.1.11). Catalysed by aspartate-semialdehyde dehydrogenase: SR900_07290.
- D-Fructose 6-phosphate <=> D-Fructose 1,6-bisphosphate. ATP + D-Fructose 6-phosphate <=> ADP + D-Fructose 1,6-bisphosphate (R00756, EC 2.7.1.11). Catalysed by ATP-dependent phosphofructokinase / diphosphate-dependent phosphofructokinase: SR900_11620.
- Oxaloacetate <=> Phosphoenolpyruvate. ATP + Oxaloacetate <=> ADP + Phosphoenolpyruvate + CO2 (R00341, EC 4.1.1.49). Catalysed by phosphoenolpyruvate carboxykinase (ATP): pckA (SR900_09835).
- 3-(Methylthio)propanoyl-CoA <=> 3-(Methylthio)acryloyl-CoA. 3-(Methylthio)propanoyl-CoA + Acceptor <=> 3-(Methylthio)acryloyl-CoA + Reduced acceptor (R11130, EC 1.3.99.41). Catalysed by 3-(methylsulfanyl)propanoyl-CoA dehydrogenase: SR900_07700.
- Nitrite <=> Nitric oxide. Nitric oxide + H2O + Ferricytochrome c <=> Nitrite + Ferrocytochrome c + H+ (R00783, EC 1.7.2.1). Catalysed by nitrite reductase (NO-forming): nirK (SR900_04700); nitrite reductase (NO-forming) / hydroxylamine reductase: SR900_04430.
- Nitrite <=> Nitric oxide. Nitric oxide + H2O + Oxidized azurin <=> Nitrite + Reduced azurin + H+ (R00785, EC 1.7.2.1). Catalysed by nitrite reductase (NO-forming): nirK; nitrite reductase (NO-forming) / hydroxylamine reductase: SR900_04430.
- Nitric oxide <=> Nitrous oxide. 2 Nitric oxide + 2 Ferrocytochrome c + 2 H+ <=> Nitrous oxide + 2 Ferricytochrome c + H2O (R00294, EC 1.7.2.5). Catalysed by nitric oxide reductase subunit B: SR900_04630.
- Glycolate <=> Glyoxylate. Glycolate + NAD+ <=> Glyoxylate + NADH + H+ (R00717, EC 1.1.1.29). Catalysed by glycerate dehydrogenase: SR900_01200.
- Fumarate + Acetoacetate <=> 4-Fumarylacetoacetate. Acetoacetate + Fumarate <=> 4-Fumarylacetoacetate + H2O (R01364, EC 3.7.1.2). Catalysed by fumarylacetoacetate (FAA) hydrolase: SR900_07125.
- Pyruvate <=> Phosphoenolpyruvate. ATP + Pyruvate <=> ADP + Phosphoenolpyruvate (R00200, EC 2.7.1.40). Catalysed by pyruvate kinase: pyk (SR900_06905).
- Pyruvate <=> Acetyl-CoA. Pyruvate + CoA + NAD+ <=> Acetyl-CoA + CO2 + NADH + H+ (R00209, EC 1.2.1.104). Catalysed by pyruvate dehydrogenase E1 component: aceE (SR900_11070); dihydrolipoyl dehydrogenase: lpdA (SR900_11060); pyruvate dehydrogenase E2 component (dihydrolipoyllysine-residue acetyltransferase): aceF (SR900_11065).
- Succinate semialdehyde <=> Succinate. Succinate semialdehyde + NAD+ + H2O <=> Succinate + NADH + H+ (R00713, EC 1.2.1.16). Catalysed by succinate-semialdehyde dehydrogenase / glutarate-semialdehyde dehydrogenase: SR900_07890.
- Succinate semialdehyde <=> Succinate. Succinate semialdehyde + NADP+ + H2O <=> Succinate + NADPH + H+ (R00714, EC 1.2.1.16, 1.2.1.79). Catalysed by succinate-semialdehyde dehydrogenase / glutarate-semialdehyde dehydrogenase: SR900_07890.
- L-Glutamate <=> 2-Oxoglutarate. L-Glutamate + NAD+ + H2O <=> 2-Oxoglutarate + Ammonia + NADH + H+ (R00243, EC 1.4.1.2). Catalysed by glutamate dehydrogenase: SR900_04910.
- 2-Oxoglutarate <=> Succinyl-CoA. 2-Oxoglutarate + CoA + NAD+ <=> Succinyl-CoA + CO2 + NADH + H+ (R08549, EC 1.2.1.105). Catalysed by 2-oxoglutarate dehydrogenase E1 component: SR900_07005; dihydrolipoyl dehydrogenase: lpdA; 2-oxoglutarate dehydrogenase E2 component (dihydrolipoamide succinyltransferase): odhB (SR900_07010).
- L-Glutamate <=> L-Glutamyl-tRNA(Glu). tRNA(Glu) + L-Glutamate + ATP <=> L-Glutamyl-tRNA(Glu) + Diphosphate + AMP (R05578, EC 6.1.1.17). Catalysed by glutamyl-tRNA synthetase: gltX (SR900_07355).
- L-Glutamyl-tRNA(Glu) <=> (S)-4-Amino-5-oxopentanoate. L-Glutamyl-tRNA(Glu) + NADPH + H+ <=> (S)-4-Amino-5-oxopentanoate + tRNA(Glu) + NADP+ (R04109, EC 1.2.1.70). Catalysed by glutamyl-tRNA reductase: hemA (SR900_11480).
- (S)-4-Amino-5-oxopentanoate <=> 5-Aminolevulinate. 5-Aminolevulinate <=> (S)-4-Amino-5-oxopentanoate (R02272, EC 5.4.3.8). Catalysed by glutamate-1-semialdehyde 2,1-aminomutase: hemL (SR900_00135).
- 5-Aminolevulinate <=> Porphobilinogen. 2 5-Aminolevulinate <=> Porphobilinogen + 2 H2O (R00036, EC 4.2.1.24). Catalysed by porphobilinogen synthase: hemB (SR900_01995).
- Porphobilinogen <=> Hydroxymethylbilane. 4 Porphobilinogen + H2O <=> Hydroxymethylbilane + 4 Ammonia (R00084, EC 2.5.1.61). Catalysed by hydroxymethylbilane synthase: hemC (SR900_01255).
- Hydroxymethylbilane <=> Uroporphyrinogen III. Hydroxymethylbilane <=> Uroporphyrinogen III + H2O (R03165, EC 4.2.1.75). Catalysed by uroporphyrinogen-III synthase: SR900_01260.
- Uroporphyrinogen III <=> Precorrin 2. 2 S-Adenosyl-L-methionine + Uroporphyrinogen III <=> 2 S-Adenosyl-L-homocysteine + Precorrin 2 (R03194, EC 2.1.1.107). Catalysed by uroporphyrin-III C-methyltransferase / precorrin-2 dehydrogenase / sirohydrochlorin ferrochelatase: cysG (SR900_10985); uroporphyrin-III C-methyltransferase: SR900_01265.
- Precorrin 2 <=> Sirohydrochlorin. Precorrin 2 + NAD+ <=> Sirohydrochlorin + NADH + H+ (R03947, EC 1.3.1.76). Catalysed by uroporphyrin-III C-methyltransferase / precorrin-2 dehydrogenase / sirohydrochlorin ferrochelatase: cysG.
- 3-Phospho-D-glycerate <=> 3-Phosphonooxypyruvate. 3-Phospho-D-glycerate + NAD+ <=> 3-Phosphonooxypyruvate + NADH + H+ (R01513, EC 1.1.1.95). Catalysed by D-3-phosphoglycerate dehydrogenase / 2-oxoglutarate reductase: serA (SR900_02555).
- D-Fructose 6-phosphate <=> D-Fructose 1,6-bisphosphate. Diphosphate + D-Fructose 6-phosphate <=> Orthophosphate + D-Fructose 1,6-bisphosphate (R00764, EC 2.7.1.90). Catalysed by ATP-dependent phosphofructokinase / diphosphate-dependent phosphofructokinase: SR900_11620.
- D-Ribose 5-phosphate <=> 5-Phospho-alpha-D-ribose 1-diphosphate. ATP + D-Ribose 5-phosphate <=> AMP + 5-Phospho-alpha-D-ribose 1-diphosphate (R01049, EC 2.7.6.1). Catalysed by ribose-phosphate pyrophosphokinase: SR900_07910, SR900_08245, SR900_11505.
- D-Lysine <=> 6-Amino-2-oxohexanoate. D-Lysine + 2-Oxo acid <=> 6-Amino-2-oxohexanoate + D-Amino acid (R02851, EC 2.6.1.21). Catalysed by D-alanine transaminase: SR900_00410.
- L-Serine <=> O-Acetyl-L-serine. L-Serine + Acetyl-CoA <=> O-Acetyl-L-serine + CoA (R00586, EC 2.3.1.30). Catalysed by serine O-acetyltransferase: cysE (SR900_07170).
- Hydrogen sulfide + O-Acetyl-L-serine <=> Acetate + L-Cysteine. O-Acetyl-L-serine + Hydrogen sulfide <=> L-Cysteine + Acetate (R00897, EC 2.5.1.47). Catalysed by cysteine synthase: SR900_01470, cysK (SR900_09525).
- L-Serine <=> 5,10-Methylenetetrahydromethanopterin. L-Serine + 5,6,7,8-Tetrahydromethanopterin <=> 5,10-Methylenetetrahydromethanopterin + Glycine + H2O (R09099, EC 2.1.2.1). Catalysed by glycine hydroxymethyltransferase: glyA.
- 2-Phospho-D-glycerate <=> 3-Phospho-D-glycerate (R01518, EC 5.4.2.12). Catalysed by 2,3-bisphosphoglycerate-independent phosphoglycerate mutase: gpmI (SR900_03465).
- Homogentisate <=> 4-Maleylacetoacetate. Homogentisate + Oxygen <=> 4-Maleylacetoacetate (R02519, EC 1.13.11.5). Catalysed by homogentisate 1,2-dioxygenase: SR900_07120.
- 4-Maleylacetoacetate <=> 4-Fumarylacetoacetate (R03181, EC 5.2.1.2). Catalysed by maleylacetoacetate isomerase: maiA (SR900_07130).
- 3-Fumarylpyruvate <=> Fumarate + Pyruvate. 3-Fumarylpyruvate + H2O <=> Fumarate + Pyruvate (R01085, EC 3.7.1.20). Catalysed by fumarylpyruvate hydrolase: SR900_11670.
- 4-Hydroxybenzoate <=> Phenol. 4-Hydroxybenzoate <=> Phenol + CO2 (R01238, EC 4.1.1.61). Catalysed by flavin prenyltransferase: SR900_11610.
- 3,4-Dihydroxybenzoate <=> 3-Carboxy-cis,cis-muconate. 3,4-Dihydroxybenzoate + Oxygen <=> 3-Carboxy-cis,cis-muconate (R01631, EC 1.13.11.3). Catalysed by protocatechuate 3,4-dioxygenase, beta subunit: SR900_01590.
- S-(Hydroxymethyl)glutathione <=> S-Formylglutathione. S-(Hydroxymethyl)glutathione + NAD+ <=> S-Formylglutathione + NADH + H+ (R06983, EC 1.1.1.284). Catalysed by S-(hydroxymethyl)glutathione dehydrogenase / alcohol dehydrogenase: SR900_04620.
- S-Formylglutathione <=> Formate. S-Formylglutathione + H2O <=> Formate + Glutathione (R00527, EC 3.1.2.12). Catalysed by S-formylglutathione hydrolase: fghA (SR900_04625).
- L-Aspartate 4-semialdehyde <=> (2S,4S)-4-Hydroxy-2,3,4,5-tetrahydrodipicolinate. L-Aspartate 4-semialdehyde + Pyruvate <=> (2S,4S)-4-Hydroxy-2,3,4,5-tetrahydrodipicolinate + H2O (R10147, EC 4.3.3.7). Catalysed by 4-hydroxy-tetrahydrodipicolinate synthase: dapA (SR900_09585).
- 3-Hydroxypimeloyl-CoA <=> 3-Oxopimeloyl-CoA. 3-Hydroxypimeloyl-CoA + NAD+ <=> 3-Oxopimeloyl-CoA + NADH + H+ (R05305, EC 1.1.1.35). Catalysed by 3-hydroxyacyl-CoA dehydrogenase / enoyl-CoA hydratase / 3-hydroxybutyryl-CoA epimerase: fadJ; 3-hydroxyacyl-CoA dehydrogenase / enoyl-CoA hydratase / 3-hydroxybutyryl-CoA epimerase / enoyl-CoA isomerase: fadB.
- 3-Oxopimeloyl-CoA <=> Glutaryl-CoA. 3-Oxopimeloyl-CoA + CoA <=> Glutaryl-CoA + Acetyl-CoA (R05586, EC 2.3.1.16). Catalysed by acetyl-CoA acyltransferase: fadA, fadI.
- Ammonia <=> L-Glutamine. ATP + L-Glutamate + Ammonia <=> ADP + Orthophosphate + L-Glutamine (R00253, EC 6.3.1.2). Catalysed by glutamine synthetase: glnA (SR900_03520).
- 3'-Phosphoadenylyl sulfate <=> Adenylyl sulfate. 3'-Phosphoadenylyl sulfate + H2O <=> Adenylyl sulfate + Orthophosphate (R00508, EC 3.1.3.7). Catalysed by 3'(2'), 5'-bisphosphate nucleotidase: cysQ (SR900_10095).
- O-Succinyl-L-homoserine + Hydrogen sulfide <=> L-Homocysteine + Succinate (R01288, EC 2.5.1.48). Catalysed by cystathionine gamma-synthase: metB (SR900_09510).
- Hydrogen sulfide <=> Polysulfide. n Hydrogen sulfide + n Quinone <=> Polysulfide + n Hydroquinone (R10152, EC 1.8.5.4). Catalysed by sulfide:quinone oxidoreductase: SR900_07495.
- Thiosulfate <=> Sulfite. Thiosulfate + Cyanide ion <=> Sulfite + Thiocyanate (R01931, EC 2.8.1.1). Catalysed by thiosulfate sulfurtransferase: glpE (SR900_01395).
- O-Phospho-L-serine <=> L-Serine. O-Phospho-L-serine + H2O <=> L-Serine + Orthophosphate (R00582, EC 3.1.3.3). Catalysed by phosphoserine phosphatase: serB (SR900_04825).
- Ethanol <=> Acetaldehyde. Ethanol + NADP+ <=> Acetaldehyde + NADPH + H+ (R00746, EC 1.1.1.2). Catalysed by alcohol dehydrogenase (NADP+): SR900_11560.
- Ethanol <=> Acetaldehyde. Ethanol + NAD+ <=> Acetaldehyde + NADH + H+ (R00754, EC 1.1.1.1). Catalysed by S-(hydroxymethyl)glutathione dehydrogenase / alcohol dehydrogenase: SR900_04620.
- D-Fructose 1-phosphate <=> Glycerone phosphate. D-Fructose 1-phosphate <=> Glycerone phosphate + D-Glyceraldehyde (R02568, EC 4.1.2.13). Catalysed by fructose-bisphosphate aldolase, class II: fba.
- beta-D-Glucose <=> D-Glucono-1,5-lactone. beta-D-Glucose + NAD+ <=> D-Glucono-1,5-lactone + NADH + H+ (R01520, EC 1.1.1.47). Catalysed by glucose 1-dehydrogenase: SR900_04080.
- beta-D-Glucose <=> D-Glucono-1,5-lactone. beta-D-Glucose + NADP+ <=> D-Glucono-1,5-lactone + NADPH + H+ (R01521, EC 1.1.1.47). Catalysed by glucose 1-dehydrogenase: SR900_04080.
- D-Glucose 1-phosphate <=> alpha-D-Glucose 6-phosphate (R00959, EC 5.4.2.2). Catalysed by phosphomannomutase / phosphoglucomutase: SR900_03850.
- Butanoyl-CoA <=> Crotonoyl-CoA. Butanoyl-CoA + NAD+ <=> Crotonoyl-CoA + NADH + H+ (R01171, EC 1.3.1.44). Catalysed by enoyl-[acyl-carrier protein] reductase / trans-2-enoyl-CoA reductase (NAD+): fabV (SR900_11580).
- Butanoyl-CoA <=> Crotonoyl-CoA. Butanoyl-CoA + FAD <=> FADH2 + Crotonoyl-CoA (R01175, EC 1.3.8.1). Catalysed by butyryl-CoA dehydrogenase: SR900_09255.
- Pyridoxamine <=> Pyridoxal. Pyridoxamine + H2O + Oxygen <=> Pyridoxal + Ammonia + Hydrogen peroxide (R01710, EC 1.4.3.5). Catalysed by pyridoxamine 5'-phosphate oxidase: pdxH (SR900_06440).
- Pyridoxine <=> Pyridoxal. Pyridoxine + Oxygen <=> Pyridoxal + Hydrogen peroxide (R01711, EC 1.4.3.5). Catalysed by pyridoxamine 5'-phosphate oxidase: pdxH.
- L-Threonine <=> Glycine. L-Threonine <=> Glycine + Acetaldehyde (R00751, EC 4.1.2.48). Catalysed by threonine aldolase: ltaE (SR900_09005).
- L-Homoserine <=> L-Aspartate 4-semialdehyde. L-Homoserine + NAD+ <=> L-Aspartate 4-semialdehyde + NADH + H+ (R01773, EC 1.1.1.3). Catalysed by bifunctional aspartokinase / homoserine dehydrogenase 2: metL.
- L-Homoserine <=> L-Aspartate 4-semialdehyde. L-Homoserine + NADP+ <=> L-Aspartate 4-semialdehyde + NADPH + H+ (R01775, EC 1.1.1.3). Catalysed by bifunctional aspartokinase / homoserine dehydrogenase 2: metL.
- L-Homoserine <=> O-Succinyl-L-homoserine. Succinyl-CoA + L-Homoserine <=> CoA + O-Succinyl-L-homoserine (R01777, EC 2.3.1.46). Catalysed by homoserine O-acetyltransferase/O-succinyltransferase: SR900_09515.
- N-Succinyl-LL-2,6-diaminoheptanedioate <=> LL-2,6-Diaminoheptanedioate. N-Succinyl-LL-2,6-diaminoheptanedioate + H2O <=> Succinate + LL-2,6-Diaminoheptanedioate (R02734, EC 3.5.1.18). Catalysed by succinyl-diaminopimelate desuccinylase: dapE (SR900_05265), dapE (SR900_05505).
- LL-2,6-Diaminoheptanedioate <=> meso-2,6-Diaminoheptanedioate (R02735, EC 5.1.1.7). Catalysed by diaminopimelate epimerase: dapF (SR900_01225).
- meso-2,6-Diaminoheptanedioate <=> L-Lysine. meso-2,6-Diaminoheptanedioate <=> L-Lysine + CO2 (R00451, EC 4.1.1.20). Catalysed by diaminopimelate decarboxylase: SR900_01355; bifunctional diaminopimelate decarboxylase / aspartate kinase: SR900_05705.
- 3-Hydroxy-3-(4-methylpent-3-en-1-yl)glutaryl-CoA <=> 7-Methyl-3-oxo-6-octenoyl-CoA. 3-Hydroxy-3-(4-methylpent-3-en-1-yl)glutaryl-CoA <=> 7-Methyl-3-oxo-6-octenoyl-CoA + Acetate (R08090, EC 4.1.3.4). Catalysed by hydroxymethylglutaryl-CoA lyase: SR900_09275.
- 7-Methyl-3-oxo-6-octenoyl-CoA <=> 5-Methylhex-4-enoyl-CoA + Acetyl-CoA. 7-Methyl-3-oxo-6-octenoyl-CoA + CoA <=> 5-Methylhex-4-enoyl-CoA + Acetyl-CoA (R08091, EC 2.3.1.16). Catalysed by acetyl-CoA acyltransferase: fadA, fadI.
- (2E)-5-Methylhexa-2,4-dienoyl-CoA <=> 3-Hydroxy-5-methylhex-4-enoyl-CoA. (2E)-5-Methylhexa-2,4-dienoyl-CoA + H2O <=> 3-Hydroxy-5-methylhex-4-enoyl-CoA (R08093, EC 4.2.1.17). Catalysed by 3-hydroxyacyl-CoA dehydrogenase / enoyl-CoA hydratase / 3-hydroxybutyryl-CoA epimerase: fadJ; 3-hydroxyacyl-CoA dehydrogenase / enoyl-CoA hydratase / 3-hydroxybutyryl-CoA epimerase / enoyl-CoA isomerase: fadB.
- 3-Hydroxy-5-methylhex-4-enoyl-CoA <=> 5-Methyl-3-oxo-4-hexenoyl-CoA. 3-Hydroxy-5-methylhex-4-enoyl-CoA + NAD+ <=> 5-Methyl-3-oxo-4-hexenoyl-CoA + NADH + H+ (R08094, EC 1.1.1.35). Catalysed by 3-hydroxyacyl-CoA dehydrogenase / enoyl-CoA hydratase / 3-hydroxybutyryl-CoA epimerase: fadJ; 3-hydroxyacyl-CoA dehydrogenase / enoyl-CoA hydratase / 3-hydroxybutyryl-CoA epimerase / enoyl-CoA isomerase: fadB.
- 5-Methyl-3-oxo-4-hexenoyl-CoA <=> 3-Methylcrotonyl-CoA. 5-Methyl-3-oxo-4-hexenoyl-CoA + CoA <=> 3-Methylcrotonyl-CoA + Acetyl-CoA (R08095, EC 2.3.1.16). Catalysed by acetyl-CoA acyltransferase: fadA, fadI.
- O-Phospho-L-serine <=> 3-Phosphonooxypyruvate. O-Phospho-L-serine + 2-Oxoglutarate <=> 3-Phosphonooxypyruvate + L-Glutamate (R04173, EC 2.6.1.52). Catalysed by phosphoserine aminotransferase: serC (SR900_10205).
- 2,3,4,5-Tetrahydrodipicolinate <=> (2S,4S)-4-Hydroxy-2,3,4,5-tetrahydrodipicolinate. 2,3,4,5-Tetrahydrodipicolinate + NAD+ + H2O <=> (2S,4S)-4-Hydroxy-2,3,4,5-tetrahydrodipicolinate + NADH + H+ (R04198, EC 1.17.1.8). Catalysed by 4-hydroxy-tetrahydrodipicolinate reductase: dapB (SR900_03010).
- 2,3,4,5-Tetrahydrodipicolinate <=> (2S,4S)-4-Hydroxy-2,3,4,5-tetrahydrodipicolinate. 2,3,4,5-Tetrahydrodipicolinate + NADP+ + H2O <=> (2S,4S)-4-Hydroxy-2,3,4,5-tetrahydrodipicolinate + NADPH + H+ (R04199, EC 1.17.1.8). Catalysed by 4-hydroxy-tetrahydrodipicolinate reductase: dapB.
- 2,3,4,5-Tetrahydrodipicolinate <=> N-Succinyl-2-L-amino-6-oxoheptanedioate. Succinyl-CoA + 2,3,4,5-Tetrahydrodipicolinate + H2O <=> CoA + N-Succinyl-2-L-amino-6-oxoheptanedioate (R04365, EC 2.3.1.117). Catalysed by 2,3,4,5-tetrahydropyridine-2,6-dicarboxylate N-succinyltransferase: dapD (SR900_05275).
- N-Succinyl-LL-2,6-diaminoheptanedioate <=> N-Succinyl-2-L-amino-6-oxoheptanedioate. N-Succinyl-LL-2,6-diaminoheptanedioate + 2-Oxoglutarate <=> N-Succinyl-2-L-amino-6-oxoheptanedioate + L-Glutamate (R04475, EC 2.6.1.17). Catalysed by acetylornithine/N-succinyldiaminopimelate aminotransferase: SR900_10695.
- trans-3-Chloro-2-propene-1-ol <=> trans-3-Chloroallyl aldehyde. trans-3-Chloro-2-propene-1-ol + NAD+ <=> trans-3-Chloroallyl aldehyde + NADH + H+ (R05233, EC 1.1.1.1). Catalysed by S-(hydroxymethyl)glutathione dehydrogenase / alcohol dehydrogenase: SR900_04620.
- cis-3-Chloro-2-propene-1-ol <=> cis-3-Chloroallyl aldehyde. cis-3-Chloro-2-propene-1-ol + NAD+ <=> cis-3-Chloroallyl aldehyde + NADH + H+ (R05234, EC 1.1.1.1). Catalysed by S-(hydroxymethyl)glutathione dehydrogenase / alcohol dehydrogenase: SR900_04620.
- Benzoylacetyl-CoA <=> Benzoyl-CoA. Benzoylacetyl-CoA + CoA <=> Benzoyl-CoA + Acetyl-CoA (R05506, EC 2.3.1.16). Catalysed by acetyl-CoA acyltransferase: fadA, fadI.
- 1-Hydroxymethylnaphthalene <=> 1-Naphthaldehyde. 1-Hydroxymethylnaphthalene + NAD+ <=> 1-Naphthaldehyde + NADH + H+ (R06917, EC 1.1.1.1). Catalysed by S-(hydroxymethyl)glutathione dehydrogenase / alcohol dehydrogenase: SR900_04620.
- (2-Naphthyl)methanol <=> 2-Naphthaldehyde. (2-Naphthyl)methanol + NAD+ <=> 2-Naphthaldehyde + NADH + H+ (R06927, EC 1.1.1.1). Catalysed by S-(hydroxymethyl)glutathione dehydrogenase / alcohol dehydrogenase: SR900_04620.
- 3,24-Dioxocholest-4-en-26-oyl-CoA <=> 3-Oxochol-4-en-24-oyl-CoA. 3,24-Dioxocholest-4-en-26-oyl-CoA + CoA <=> 3-Oxochol-4-en-24-oyl-CoA + Propanoyl-CoA (R13467, EC 2.3.1.16). Catalysed by acetyl-CoA acyltransferase: fadA, fadI.
- 3,22-Dioxochol-4-en-24-oyl-CoA <=> 3-Oxopregnene-20-carboxyl-CoA. 3,22-Dioxochol-4-en-24-oyl-CoA + CoA <=> 3-Oxopregnene-20-carboxyl-CoA + Acetyl-CoA (R13471, EC 2.3.1.16). Catalysed by acetyl-CoA acyltransferase: fadA, fadI.
- 3-[(3aS,4S,5R,7aS)-5-Hydroxy-7a-methyl-1-oxooctahydro-1H-inden-4-yl]-3-oxopropanoyl-CoA <=> (3aS,4S,5R,7aS)-5-Hydroxy-7a-methyl-1-oxooctahydro-1H-indene-4-carboxyl-CoA + Acetyl-CoA. 3-[(3aS,4S,5R,7aS)-5-Hydroxy-7a-methyl-1-oxooctahydro-1H-inden-4-yl]-3-oxopropanoyl-CoA + CoA <=> (3aS,4S,5R,7aS)-5-Hydroxy-7a-methyl-1-oxooctahydro-1H-indene-4-carboxyl-CoA + Acetyl-CoA (R13479, EC 2.3.1.16). Catalysed by acetyl-CoA acyltransferase: fadA, fadI.
- 9-Carboxy-6-methyl-3,7-dioxononanoyl-CoA <=> 7-Carboxy-4-methyl-5-oxoheptanoyl-CoA. 9-Carboxy-6-methyl-3,7-dioxononanoyl-CoA + CoA <=> 7-Carboxy-4-methyl-5-oxoheptanoyl-CoA + Acetyl-CoA (R13483, EC 2.3.1.16). Catalysed by acetyl-CoA acyltransferase: fadA, fadI.

[Other genes on the map]
- fdx (SR900_07205): ferredoxin, 2Fe-2S [K04755]

[Modules complete in this genome]
- Assimilatory sulfate reduction, sulfate => H2S (M00176)
- Methylcitrate cycle (M00982)

[Related pathways]
- Glycolysis / Gluconeogenesis; Citrate cycle (TCA cycle); Pentose phosphate pathway; Fructose and mannose metabolism; Purine metabolism; Glycine, serine and threonine metabolism; Lysine biosynthesis; Lysine degradation; Tyrosine metabolism; Phenylalanine metabolism; Benzoate degradation; Inositol phosphate metabolism; Pyruvate metabolism; Xylene degradation; Chloroalkane and chloroalkene degradation; Naphthalene degradation; Glyoxylate and dicarboxylate metabolism; Styrene degradation; Methane metabolism; Carbon fixation by Calvin cycle; Other carbon fixation pathways; Vitamin B6 metabolism; Nicotinate and nicotinamide metabolism; Pinene, camphor and geraniol degradation; Nitrogen metabolism; Sulfur metabolism; Caprolactam degradation
